AGORA2 Staphylococcus epidermidis NIH04003: Glycolysis/gluconeogenesis
Organism: Staphylococcus epidermidis NIH04003
31 reactions and 53 genes.

- Ethanol + NAD+ ⇌ Acetaldehyde + H+ + NADH in the cytosol. alcohol dehydrogenase (ethanol) (EC 1.1.1.1, 1.1.1.71), encoded by (WP_001832329.1 or HMPREF1387_RS11030 or HMPREF1387_RS10435) or (HMPREF1387_RS11030 or HMPREF1387_RS10435 or WP_001832329.1).
- Acetaldehyde + H2O + NAD+ → Acetate + 2 H+ + NADH in the cytosol. Aldehyde Dehydrogenase (Acetaldehyde, NAD) (EC 1.2.1.3, 1.2.1.5), encoded by HMPREF1387_RS01140 or EQW00_RS04095 or HMPREF1387_RS00575 or WP_002469543.1 or WP_002456688.1 or EQW00_RS04705.
- Acetate + ATP + CoA → Acetyl-CoA + AMP + Diphosphate in the cytosol. Acetyl Coenzyme A Synthetase (EC 6.2.1.1), no gene assigned.
- S-Acetyldihydrolipoamide + CoA ⇌ Acetyl-CoA + dihydrolipoamide in the cytosol. pyruvate dehydrogenase (dihydrolipoamide) reversible (EC 2.3.1.12), encoded by HMPREF1387_RS09105 or HMPREF1387_RS03020.
- dihydrolipoamide + NAD+ → H+ + lipoamide + NADH in the cytosol. pyruvate dehydrogenase (dihydrolipoamide dehydrogenase) (EC 1.8.1.4), encoded by HMPREF1387_RS07210 or WP_002456011.1 or HMPREF1387_RS09100 or HMPREF1387_RS03005 or HMPREF1387_RS11100.
- Acetaldehyde + Thiamine diphosphate ⇌ Hydroxy ethyl Thiamin diphosphate in the cytosol. Thiamin diphosphate carboxylase, encoded by (HMPREF1387_RS03390 or EQW00_RS01655) or (HMPREF1387_RS03390 or EQW00_RS01655).
- D-Glyceraldehyde + H2O + NAD+ → D-glycerate + 2 H+ + NADH in the cytosol. aldehyde dehydrogenase D glyceraldehyde NAD, encoded by WP_002456688.1 or EQW00_RS04705 or HMPREF1387_RS01140 or EQW00_RS04095 or HMPREF1387_RS00575 or WP_002469543.1.
- D-Glycerate 2-phosphate ⇌ H2O + Phosphoenolpyruvate in the cytosol. Enolase (EC 4.2.1.11), encoded by 1155132.3.277_3.peg.
- ADP + H+ + Phosphoenolpyruvate → ATP + Pyruvate in the cytosol. Pyruvate Kinase (EC 2.7.1.40), encoded by 1155132.3.1064_36.peg.
- L-lactate + NAD+ ⇌ H+ + NADH + Pyruvate in the cytosol. L-Lactate Dehydrogenase (EC 1.1.1.27), encoded by (HMPREF1387_RS03785 or EQW00_RS01975) or (EQW00_RS01975 or HMPREF1387_RS03785).
- ATP + phosphate + Pyruvate → AMP + H+ + Phosphoenolpyruvate + Diphosphate in the cytosol. Pyruvate,phosphate dikinase. (EC 2.7.9.1), encoded by HMPREF1387_RS03720 or ppdK.
- ATP + D-Fructose 1-phosphate → ADP + D-Fructose 1,6-bisphosphate + H+ in the cytosol. fructose-1-phosphate kinase (EC 2.7.1.56), encoded by (HMPREF1387_RS05430 or WP_001829786.1) and (HMPREF1387_RS10580 or pfkB).
- D-Fructose 1,6-bisphosphate ⇌ Dihydroxyacetone phosphate + Glyceraldehyde 3-phosphate in the cytosol. Fructose-Bisphosphate Aldolase (EC 4.1.2.13), encoded by 1155132.3.1578_4.peg or 1155132.3.2237_5.peg.
- Dihydroxyacetone phosphate ⇌ Glyceraldehyde 3-phosphate in the cytosol. Triose-Phosphate Isomerase (EC 5.3.1.1), encoded by 1155132.3.275_45.peg.
- Glyceraldehyde 3-phosphate + NAD+ + phosphate ⇌ 3-Phospho-D-glyceroyl phosphate + H+ + NADH in the cytosol. Glyceraldehyde-3-Phosphate Dehydrogenase (EC 1.2.1.12, 1.2.1.59), no gene assigned.
- 3-Phospho-D-glyceroyl phosphate + H2O → 3-Phospho-D-glycerate + H+ + phosphate in the cytosol. Acylphosphatase (EC 3.6.1.7), encoded by HMPREF1387_RS07720.
- 3-Phospho-D-glycerate + ATP ⇌ 3-Phospho-D-glyceroyl phosphate + ADP in the cytosol. Phosphoglycerate Kinase (EC 2.7.2.3), encoded by 1155132.3.274_30.peg.
- 3-Phospho-D-glyceroyl phosphate ⇌ 2,3-bisphosphonato-D-glycerate(5-) + H+ in the cytosol. Diphosphoglyceromutase (EC 5.4.2.4), encoded by HMPREF1387_RS04265.
- Glyceraldehyde 3-phosphate + NADP+ + phosphate ⇌ 3-Phospho-D-glyceroyl phosphate + H+ + NADPH in the cytosol. D-Glyceraldehyde-3-phosphate:NADP+ oxidoreductase(phosphorylating) (EC 1.2.1.13, 1.2.1.59), encoded by 1155132.3.1054_15.peg or 1155132.3.2126_12.peg.
- D-Glycerate 2-phosphate ⇌ 3-Phospho-D-glycerate in the cytosol. Phosphoglycerate Mutase (EC 5.4.2.1, 5.4.2.11, 5.4.2.12), encoded by 1155132.3.1423_33.peg or 1155132.3.276_34.peg.
- D-Fructose 1,6-bisphosphate + H2O → D-Fructose 6-phosphate + phosphate in the cytosol. Fructose-Bisphosphatase (EC 3.1.3.11), encoded by 1155132.3.1490_9.peg.
- beta-D-glucose 6-phosphate ⇌ D-Fructose 6-phosphate in the cytosol. beta-D-Glucose 6-phosphate ketol-isomerase (EC 5.3.1.9), encoded by HMPREF1387_RS09710 or EQW00_RS09345.
- ATP + D-Fructose 6-phosphate → ADP + D-Fructose 1,6-bisphosphate + H+ in the cytosol. Phosphofructokinase (EC 2.7.1.11), encoded by 1155132.3.1065_22.peg.
- D-Glucose 6-phosphate ⇌ D-Fructose 6-phosphate in the cytosol. Glucose-6-Phosphate Isomerase (EC 5.3.1.9), encoded by 1155132.3.373_27.peg.
- beta D-glucose ⇌ D-glucose in the cytosol. aldose 1-epimerase (glucose), reversible (EC 5.1.3.3), encoded by HMPREF1387_RS04825.
- ATP + D-glucose → ADP + D-Glucose 6-phosphate + H+ in the cytosol. Hexokinase (D-Glucose:ATP) (EC 2.7.1.1, 2.7.1.2), encoded by HMPREF1387_RS07050 or EQW00_RS06515.
- D-Glucose 6-phosphate ⇌ beta-D-glucose 6-phosphate in the cytosol. alpha-D-Glucose 6-phosphate ketol-isomerase (EC 5.3.1.9), encoded by HMPREF1387_RS09710 or EQW00_RS09345.
- D-Glucose 1-phosphate ⇌ D-Glucose 6-phosphate in the cytosol. Phosphoglucomutase (EC 5.4.2.2, 5.4.2.5, 5.4.2.8), encoded by WP_002456673.1.
- ATP + beta D-glucose → ADP + beta-D-glucose 6-phosphate + H+ in the cytosol. ATPD-glucose 6-phosphotransferase (EC 2.7.1.1), encoded by HMPREF1387_RS07050 or EQW00_RS06515.
- 3-Phospho-D-erythronate ⇌ H2O + Phosphoenol-4-deoxy-3-tetrulosonate in the cytosol. 3-Phospho-D-erythronate hydro-lyase, encoded by HMPREF1387_RS05940 or menC.
- ATP + D-Tagatose 6-phosphate → ADP + H+ + D-Tagatose 1,6-biphosphate in the cytosol. Phosphofructokinase (EC 2.7.1.11), encoded by ((pfkB or HMPREF1387_RS10580) and (HMPREF1387_RS05430 or WP_001829786.1)) or HMPREF1387_RS06355 or (HMPREF1387_RS11285 or EQW00_RS11005 or HMPREF1387_RS11290).

Genes: HMPREF1387_RS07720, WP_001832329.1, HMPREF1387_RS11030, HMPREF1387_RS10435, HMPREF1387_RS01140, EQW00_RS04095, HMPREF1387_RS00575, WP_002469543.1, WP_002456688.1, EQW00_RS04705, HMPREF1387_RS04265, 1155132.3.277_3.peg, 1155132.3.1578_4.peg, 1155132.3.2237_5.peg, 1155132.3.1490_9.peg, HMPREF1387_RS05430, WP_001829786.1, HMPREF1387_RS10580, pfkB, HMPREF1387_RS09710, EQW00_RS09345, HMPREF1387_RS04825, 1155132.3.1054_15.peg, 1155132.3.2126_12.peg, HMPREF1387_RS07050, EQW00_RS06515, HMPREF1387_RS03785, EQW00_RS01975, HMPREF1387_RS09105, HMPREF1387_RS03020, HMPREF1387_RS07210, WP_002456011.1, HMPREF1387_RS09100, HMPREF1387_RS03005, HMPREF1387_RS11100, HMPREF1387_RS05940, menC, 1155132.3.1065_22.peg, HMPREF1387_RS06355, HMPREF1387_RS11285, EQW00_RS11005, HMPREF1387_RS11290, 1155132.3.373_27.peg, 1155132.3.274_30.peg, 1155132.3.1423_33.peg, 1155132.3.276_34.peg, WP_002456673.1, HMPREF1387_RS03720, ppdK, 1155132.3.1064_36.peg, HMPREF1387_RS03390, EQW00_RS01655, 1155132.3.275_45.peg